2-Oxocarboxylic acid metabolism - Leisingera sp. NJS201
KEGG pathway lev01210
Organism: Leisingera sp. NJS201 (Prokaryotes > Bacteria > Alphaproteobacteria > Leisingera)
Derived from the reference map by orthology, which does not show that the pathway is active here.
Class: Pathway map

## Valine/isoleucine biosynthesis, pyruvate => valine / 2-oxobutanoate => isoleucine (module M00019, complete in this genome)
Step 1: Pyruvate => (S)-2-Acetolactate. (S)-2-Acetolactate + CO2 <=> 2 Pyruvate (R00226, EC 2.2.1.6). Catalysed by acetolactate synthase I/II/III large subunit: ETW23_07510, ETW23_22770, ETW23_22970; acetolactate synthase I/III small subunit: ilvN (ETW23_07505).
Step 2: (S)-2-Acetolactate <=> 3-Hydroxy-3-methyl-2-oxobutanoic acid (R05071, EC 1.1.1.86). Catalysed by ketol-acid reductoisomerase: ilvC (ETW23_04835).
Step 3: 3-Hydroxy-3-methyl-2-oxobutanoic acid => (R)-2,3-Dihydroxy-3-methylbutanoate. (R)-2,3-Dihydroxy-3-methylbutanoate + NADP+ <=> 3-Hydroxy-3-methyl-2-oxobutanoic acid + NADPH + H+ (R04440, EC 1.1.1.86). Catalysed by ketol-acid reductoisomerase: ilvC.
  Alternative to steps 2-3: (S)-2-Acetolactate => (R)-2,3-Dihydroxy-3-methylbutanoate. (R)-2,3-Dihydroxy-3-methylbutanoate + NADP+ <=> (S)-2-Acetolactate + NADPH + H+ (R04439, EC 1.1.1.86). Catalysed by ketol-acid reductoisomerase: ilvC.
Step 4: (R)-2,3-Dihydroxy-3-methylbutanoate => 3-Methyl-2-oxobutanoic acid. (R)-2,3-Dihydroxy-3-methylbutanoate <=> 3-Methyl-2-oxobutanoic acid + H2O (R04441, EC 4.2.1.9). Catalysed by dihydroxy-acid dehydratase: ETW23_02110.
Step 5: 3-Methyl-2-oxobutanoic acid <=> L-Valine. L-Valine + 2-Oxoglutarate <=> 3-Methyl-2-oxobutanoic acid + L-Glutamate (R01214, EC 2.6.1.42). Catalysed by branched-chain amino acid aminotransferase: ETW23_19720, ETW23_20265, ETW23_23415.
Step 6: New starting compound: 2-Oxobutanoate => (S)-2-Aceto-2-hydroxybutanoate. Pyruvate + 2-Oxobutanoate <=> (S)-2-Aceto-2-hydroxybutanoate + CO2 (R08648, EC 2.2.1.6). Catalysed by acetolactate synthase I/II/III large subunit: ETW23_07510, ETW23_22770, ETW23_22970; acetolactate synthase I/III small subunit: ilvN.
Step 7: (S)-2-Aceto-2-hydroxybutanoate <=> (R)-3-Hydroxy-3-methyl-2-oxopentanoate (R05069, EC 1.1.1.86). Catalysed by ketol-acid reductoisomerase: ilvC.
Step 8: (R)-3-Hydroxy-3-methyl-2-oxopentanoate => (R)-2,3-Dihydroxy-3-methylpentanoate. (R)-2,3-Dihydroxy-3-methylpentanoate + NADP+ <=> (R)-3-Hydroxy-3-methyl-2-oxopentanoate + NADPH + H+ (R05068, EC 1.1.1.86). Catalysed by ketol-acid reductoisomerase: ilvC.
Step 9: (R)-2,3-Dihydroxy-3-methylpentanoate => (S)-3-Methyl-2-oxopentanoic acid. (R)-2,3-Dihydroxy-3-methylpentanoate <=> (S)-3-Methyl-2-oxopentanoic acid + H2O (R05070, EC 4.2.1.9). Catalysed by dihydroxy-acid dehydratase: ETW23_02110.
Step 10: (S)-3-Methyl-2-oxopentanoic acid <=> L-Isoleucine. L-Isoleucine + 2-Oxoglutarate <=> (S)-3-Methyl-2-oxopentanoic acid + L-Glutamate (R02199, EC 2.6.1.42). Catalysed by branched-chain amino acid aminotransferase: ETW23_19720, ETW23_20265, ETW23_23415.

## Citrate cycle, first carbon oxidation, oxaloacetate => 2-oxoglutarate (module M00010, complete in this genome)
Step 1: Oxaloacetate + Acetyl-CoA => Citrate. Citrate + CoA <=> Acetyl-CoA + H2O + Oxaloacetate (R00351, EC 2.3.3.1). Catalysed by citrate synthase: ETW23_10075.
Step 2: Citrate => Isocitrate. Citrate <=> cis-Aconitate + H2O (R01325, EC 4.2.1.3). Catalysed by aconitate hydratase: acnA (ETW23_10645). Then: Isocitrate <=> cis-Aconitate + H2O (R01900, EC 4.2.1.3). Catalysed by aconitate hydratase: acnA. Alternatively: Citrate <=> Isocitrate (R01324, EC 4.2.1.3). Catalysed by aconitate hydratase: acnA.
Step 3: Isocitrate => 2-Oxoglutarate. Isocitrate + NADP+ <=> Oxalosuccinate + NADPH + H+ (R01899, EC 1.1.1.42). Catalysed by isocitrate dehydrogenase: ETW23_14360. Then: Oxalosuccinate <=> 2-Oxoglutarate + CO2 (R00268, EC 1.1.1.42). Catalysed by isocitrate dehydrogenase: ETW23_14360. Alternatively: Isocitrate + NADP+ <=> 2-Oxoglutarate + CO2 + NADPH + H+ (R00267, EC 1.1.1.42). Catalysed by isocitrate dehydrogenase: ETW23_14360.

## Ornithine biosynthesis, glutamate => ornithine (module M00028, complete in this genome)
Step 1: L-Glutamate => N-Acetyl-L-glutamate. Acetyl-CoA + L-Glutamate <=> CoA + N-Acetyl-L-glutamate (R00259, EC 2.3.1.1). Catalysed by glutamate N-acetyltransferase / amino-acid N-acetyltransferase: argJ (ETW23_20460).
Step 2: N-Acetyl-L-glutamate => N-Acetyl-L-glutamate 5-phosphate. ATP + N-Acetyl-L-glutamate <=> ADP + N-Acetyl-L-glutamate 5-phosphate (R02649, EC 2.7.2.8). Catalysed by acetylglutamate kinase: argB (ETW23_00765).
Step 3: N-Acetyl-L-glutamate 5-phosphate => N-Acetyl-L-glutamate 5-semialdehyde. N-Acetyl-L-glutamate 5-semialdehyde + Orthophosphate + NADP+ <=> N-Acetyl-L-glutamate 5-phosphate + NADPH + H+ (R03443, EC 1.2.1.38). Catalysed by N-acetyl-gamma-glutamyl-phosphate reductase: ETW23_10035.
Step 4: N-Acetyl-L-glutamate 5-semialdehyde => N-Acetylornithine. N-Acetylornithine + 2-Oxoglutarate <=> N-Acetyl-L-glutamate 5-semialdehyde + L-Glutamate (R02283, EC 2.6.1.11). Catalysed by acetylornithine/N-succinyldiaminopimelate aminotransferase: ETW23_13310.
Step 5: N-Acetylornithine => L-Ornithine. N-Acetylornithine + H2O <=> Acetate + L-Ornithine (R00669, EC 3.5.1.16). Catalysed by acetylornithine deacetylase: argE (ETW23_06680). Alternatively: N-Acetylornithine + L-Glutamate <=> L-Ornithine + N-Acetyl-L-glutamate (R02282, EC 2.3.1.35). Catalysed by glutamate N-acetyltransferase / amino-acid N-acetyltransferase: argJ.

## Ectoine biosynthesis, aspartate => ectoine (module M00033, complete in this genome)
Step 1: L-Aspartate => 4-Phospho-L-aspartate. ATP + L-Aspartate <=> ADP + 4-Phospho-L-aspartate (R00480, EC 2.7.2.4). Catalysed by aspartate kinase: ETW23_12825, ETW23_22380.
Step 2: 4-Phospho-L-aspartate => L-Aspartate 4-semialdehyde. L-Aspartate 4-semialdehyde + Orthophosphate + NADP+ <=> 4-Phospho-L-aspartate + NADPH + H+ (R02291, EC 1.2.1.11). Catalysed by aspartate-semialdehyde dehydrogenase: ETW23_00010.
Step 3: L-Aspartate 4-semialdehyde => L-2,4-Diaminobutanoate. L-Glutamate + L-Aspartate 4-semialdehyde <=> 2-Oxoglutarate + L-2,4-Diaminobutanoate (R06977, EC 2.6.1.76). Catalysed by diaminobutyrate-2-oxoglutarate transaminase: ectB (ETW23_22390).
Step 4: L-2,4-Diaminobutanoate => N(gamma)-Acetyldiaminobutyrate. L-2,4-Diaminobutanoate + Acetyl-CoA <=> N(gamma)-Acetyldiaminobutyrate + CoA (R06978, EC 2.3.1.178). Catalysed by L-2,4-diaminobutyric acid acetyltransferase: ectA (ETW23_22395).
Step 5: N(gamma)-Acetyldiaminobutyrate => Ectoine. N(gamma)-Acetyldiaminobutyrate <=> H2O + Ectoine (R06979, EC 4.2.1.108). Catalysed by L-ectoine synthase: ETW23_22385.

## Leucine biosynthesis, 2-oxoisovalerate => 2-oxoisocaproate (module M00432, partly present)
Step 1: 3-Methyl-2-oxobutanoic acid + Acetyl-CoA => alpha-Isopropylmalate. alpha-Isopropylmalate + CoA <=> Acetyl-CoA + 3-Methyl-2-oxobutanoic acid + H2O (R01213, EC 2.3.3.13). Catalysed by 2-isopropylmalate synthase: ETW23_01575.
Step 2: alpha-Isopropylmalate => (2R,3S)-3-Isopropylmalate. alpha-Isopropylmalate <=> 2-Isopropylmaleate + H2O (R03968, EC 4.2.1.33). Catalysed by 3-isopropylmalate/(R)-2-methylmalate dehydratase large subunit: leuC (ETW23_01920). Then: (2R,3S)-3-Isopropylmalate <=> 2-Isopropylmaleate + H2O (R04001, EC 4.2.1.33). Catalysed by 3-isopropylmalate/(R)-2-methylmalate dehydratase large subunit: leuC.
Step 3: (2R,3S)-3-Isopropylmalate => 4-Methyl-2-oxopentanoate. (2R,3S)-3-Isopropylmalate + NAD+ <=> (2S)-2-Isopropyl-3-oxosuccinate + NADH + H+ (R04426, EC 1.1.1.85). Catalysed by 3-isopropylmalate dehydrogenase: leuB (ETW23_01895). Then: 4-Methyl-2-oxopentanoate + CO2 <=> (2S)-2-Isopropyl-3-oxosuccinate (R01652). Non-enzymatic.

## Further reactions
  (R)-2-Methylmalate => 2-Methylmaleate. (R)-2-Methylmalate <=> 2-Methylmaleate + H2O (R03896, EC 4.2.1.35). Catalysed by 3-isopropylmalate/(R)-2-methylmalate dehydratase large subunit: leuC.
  2-Methylmaleate => D-erythro-3-Methylmalate. 2-Methylmaleate + H2O <=> D-erythro-3-Methylmalate (R03898, EC 4.2.1.35). Catalysed by 3-isopropylmalate/(R)-2-methylmalate dehydratase large subunit: leuC.
  D-erythro-3-Methylmalate => 2-Oxobutanoate. 2-Oxobutanoate + CO2 + NADH + H+ <=> D-erythro-3-Methylmalate + NAD+ (R00994, EC 1.1.1.85). Catalysed by 3-isopropylmalate dehydrogenase: leuB.
  Links 2-Oxoglutarate + L-Phenylalanine and L-Glutamate + Phenylpyruvate. L-Phenylalanine + 2-Oxoglutarate <=> Phenylpyruvate + L-Glutamate (R00694, EC 2.6.1.1). Catalysed by aspartate aminotransferase: ETW23_12200, ETW23_23680; aspartate aminotransferase: ETW23_02145.
  Links 2-Oxoglutarate + L-Tyrosine and L-Glutamate + 3-(4-Hydroxyphenyl)pyruvate. L-Tyrosine + 2-Oxoglutarate <=> 3-(4-Hydroxyphenyl)pyruvate + L-Glutamate (R00734, EC 2.6.1.1). Catalysed by aspartate aminotransferase: ETW23_12200, ETW23_23680; aspartate aminotransferase: ETW23_02145.
  2-Oxoglutarate => Succinyl-CoA. 2-Oxoglutarate + CoA + NAD+ <=> Succinyl-CoA + CO2 + NADH + H+ (R08549, EC 1.2.1.105). Catalysed by 2-oxoglutarate dehydrogenase E1 component: ETW23_16120; dihydrolipoyl dehydrogenase: lpdA (ETW23_10225), lpdA (ETW23_16145); 2-oxoglutarate dehydrogenase E2 component (dihydrolipoamide succinyltransferase): odhB (ETW23_16125).
  2-Oxoadipate => Glutaryl-CoA. 2-Oxoadipate + CoA + NAD+ <=> Glutaryl-CoA + CO2 + NADH + H+ (R01933, EC 1.2.1.-). Catalysed by dihydrolipoyl dehydrogenase: lpdA; 2-oxoglutarate dehydrogenase E2 component (dihydrolipoamide succinyltransferase): odhB.
  Pyruvate => Acetyl-CoA. Pyruvate + CoA + NAD+ <=> Acetyl-CoA + CO2 + NADH + H+ (R00209, EC 1.2.1.104). Catalysed by pyruvate dehydrogenase E1 component subunit alpha: pdhA (ETW23_10305); pyruvate dehydrogenase E1 component subunit beta: ETW23_10315; pyruvate dehydrogenase E1 component: ETW23_22360; dihydrolipoyl dehydrogenase: lpdA; pyruvate dehydrogenase E2 component (dihydrolipoyllysine-residue acetyltransferase): ETW23_10320.
  3-Methyl-2-oxobutanoic acid => 2-Methylpropanoyl-CoA. 3-Methyl-2-oxobutanoic acid + CoA + NAD+ <=> 2-Methylpropanoyl-CoA + CO2 + NADH + H+ (R01210, EC 1.2.1.25). Catalysed by dihydrolipoyl dehydrogenase: lpdA; 2-oxoisovalerate dehydrogenase E1 component: ETW23_19610.
  2-Oxobutanoate <=> (S)-2-Aminobutanoate. (S)-2-Aminobutanoate + 2-Oxoglutarate <=> 2-Oxobutanoate + L-Glutamate (R10991, EC 2.6.1.42). Catalysed by branched-chain amino acid aminotransferase: ETW23_19720, ETW23_20265, ETW23_23415.
  (S)-3-Methyl-2-oxopentanoic acid => (S)-2-Methylbutanoyl-CoA. (S)-3-Methyl-2-oxopentanoic acid + CoA + NAD+ <=> (S)-2-Methylbutanoyl-CoA + CO2 + NADH + H+ (R03171, EC 1.2.1.25). Catalysed by dihydrolipoyl dehydrogenase: lpdA; 2-oxoisovalerate dehydrogenase E1 component: ETW23_19610.
  Oxaloacetate <=> L-Aspartate. L-Aspartate + 2-Oxoglutarate <=> Oxaloacetate + L-Glutamate (R00355, EC 2.6.1.1). Catalysed by aspartate aminotransferase: ETW23_12200, ETW23_23680; aspartate aminotransferase: ETW23_02145.
  alpha-Isopropylmalate => (2R,3S)-3-Isopropylmalate. (2R,3S)-3-Isopropylmalate <=> alpha-Isopropylmalate (R10170, EC 4.2.1.33). Catalysed by 3-isopropylmalate/(R)-2-methylmalate dehydratase large subunit: leuC.
  (2R,3S)-3-Isopropylmalate => 4-Methyl-2-oxopentanoate. (2R,3S)-3-Isopropylmalate + NAD+ <=> 4-Methyl-2-oxopentanoate + CO2 + NADH + H+ (R10052, EC 1.1.1.85). Catalysed by 3-isopropylmalate dehydrogenase: leuB.
  4-Methyl-2-oxopentanoate <=> L-Leucine. L-Leucine + 2-Oxoglutarate <=> 4-Methyl-2-oxopentanoate + L-Glutamate (R01090, EC 2.6.1.42). Catalysed by branched-chain amino acid aminotransferase: ETW23_19720, ETW23_20265, ETW23_23415.
  4-Methyl-2-oxopentanoate => 3-Methylbutanoyl-CoA. 4-Methyl-2-oxopentanoate + CoA + NAD+ <=> 3-Methylbutanoyl-CoA + CO2 + NADH + H+ (R01651, EC 1.2.1.25). Catalysed by dihydrolipoyl dehydrogenase: lpdA; 2-oxoisovalerate dehydrogenase E1 component: ETW23_19610.
  L-Alanine <=> Pyruvate. L-Alanine + Glyoxylate <=> Pyruvate + Glycine (R00369, EC 2.6.1.44). Catalysed by alanine-glyoxylate transaminase / serine-glyoxylate transaminase / serine-pyruvate transaminase: ETW23_24100.
  2-(2'-Methylthio)ethylmalic acid <=> 3-(2'-Methylthio)ethylmalic acid (R08620, EC 4.2.1.170). Catalysed by 3-isopropylmalate/(R)-2-methylmalate dehydratase large subunit: leuC.
  Links 2-Oxo-5-methylthiopentanoic acid and Homomethionine. 2-Oxo-5-methylthiopentanoic acid + L-Amino acid <=> Homomethionine + 2-Oxo acid (R08622, EC 2.6.1.-). Catalysed by branched-chain amino acid aminotransferase: ETW23_19720, ETW23_20265, ETW23_23415.
  2-(3'-Methylthio)propylmalic acid <=> 3-(3'-Methylthio)propylmalic acid (R08624, EC 4.2.1.170). Catalysed by 3-isopropylmalate/(R)-2-methylmalate dehydratase large subunit: leuC.
  Links 2-Oxo-6-methylthiohexanoic acid and Dihomomethionine. 2-Oxo-6-methylthiohexanoic acid + L-Amino acid <=> Dihomomethionine + 2-Oxo acid (R08626, EC 2.6.1.-). Catalysed by branched-chain amino acid aminotransferase: ETW23_19720, ETW23_20265, ETW23_23415.
  2-(4'-Methylthio)butylmalic acid <=> 3-(4'-Methylthio)butylmalic acid (R08628, EC 4.2.1.170). Catalysed by 3-isopropylmalate/(R)-2-methylmalate dehydratase large subunit: leuC.
  2-(5'-Methylthio)pentylmalic acid <=> 3-(5'-Methylthio)pentylmalic acid (R08634, EC 4.2.1.170). Catalysed by 3-isopropylmalate/(R)-2-methylmalate dehydratase large subunit: leuC.
  2-(6'-Methylthio)hexylmalic acid <=> 3-(6'-Methylthio)hexylmalic acid (R08641, EC 4.2.1.170). Catalysed by 3-isopropylmalate/(R)-2-methylmalate dehydratase large subunit: leuC.
  2-(7'-Methylthio)heptylmalic acid <=> 3-(7'-Methylthio)heptylmalic acid (R08645, EC 4.2.1.170). Catalysed by 3-isopropylmalate/(R)-2-methylmalate dehydratase large subunit: leuC.

## Modules complete in this genome
  Valine/isoleucine biosynthesis, pyruvate => valine / 2-oxobutanoate => isoleucine (M00019)
  Ornithine biosynthesis, glutamate => ornithine (M00028)
  Ectoine biosynthesis, aspartate => ectoine (M00033)
  Citrate cycle, first carbon oxidation, oxaloacetate => 2-oxoglutarate (M00010)
  Citrate cycle, second carbon oxidation, 2-oxoglutarate => oxaloacetate (M00011)
  Pyruvate oxidation, pyruvate => acetyl-CoA (M00307)
